GCF_964240515.1 (pascalaldo/bigg_models_data): Histidine metabolism
Organism: an organism or community that the file does not name
11 reactions and 13 genes.
The model file names no subsystems; reactions are grouped by the subsystem or pathway that their identifiers have in BiGG, VMH, KEGG or MetaCyc, so a group may be only a fragment of its pathway.

reaction | equation | compartment | EC | gene rule | PMID
ALLTAHr: Allantoate amidinohydrolase  reversible | Allantoate + H2O <=> (-)-Ureidoglycolate + Urea | cytosol | 3.5.3.4 | - | -
PRPPS: Phosphoribosylpyrophosphate synthetase | ATP + Alpha-D-Ribose 5-phosphate <=> AMP + H+ + 5-Phospho-alpha-D-ribose 1-diphosphate | cytosol | 2.7.6.1 | CLOINNGCF_964240515_13755 | -
ATPPRT: ATP phosphoribosyltransferase | ATP + 5-Phospho-alpha-D-ribose 1-diphosphate => Diphosphate + 1-(5-Phosphoribosyl)-ATP | cytosol | 2.4.2.17 | CLOINNGCF_964240515_17035 | -
PRATPP: Phosphoribosyl-ATP pyrophosphatase | H2O + 1-(5-Phosphoribosyl)-ATP => H+ + Diphosphate + 1-(5-Phosphoribosyl)-AMP | cytosol | 3.6.1.31 | CLOINNGCF_964240515_16995 | -
PRAMPC: Phosphoribosyl-AMP cyclohydrolase | H2O + 1-(5-Phosphoribosyl)-AMP => 1-(5-Phosphoribosyl)-5-[(5-phosphoribosylamino)methylideneamino]imidazole-4-carboxamide | cytosol | 3.5.4.19 | CLOINNGCF_964240515_16995 or CLOINNGCF_964240515_17000 | -
PRMICI: 1-(5-phosphoribosyl)-5-[(5-phosphoribosylamino)methylideneamino)imidazole-4-carboxamide isomerase | 1-(5-Phosphoribosyl)-5-[(5-phosphoribosylamino)methylideneamino]imidazole-4-carboxamide <=> 5-[(5-phospho-1-deoxyribulos-1-ylamino)methylideneamino]-1-(5-phosphoribosyl)imidazole-4-carboxamide | cytosol | 5.3.1.16 | CLOINNGCF_964240515_17010 | -
IG3PS: Imidazole-glycerol-3-phosphate synthase | L-Glutamine + 5-[(5-phospho-1-deoxyribulos-1-ylamino)methylideneamino]-1-(5-phosphoribosyl)imidazole-4-carboxamide => 5-Amino-1-(5-Phospho-D-ribosyl)imidazole-4-carboxamide + D-erythro-1-(Imidazol-4-yl)glycerol 3-phosphate + L-Glutamate + H+ | cytosol | 2.4.2.-, 4.1.3.- | CLOINNGCF_964240515_17005 or CLOINNGCF_964240515_17015 or (CLOINNGCF_964240515_17005 and CLOINNGCF_964240515_17015) | -
IGPDH: Imidazoleglycerol-phosphate dehydratase | D-erythro-1-(Imidazol-4-yl)glycerol 3-phosphate => H2O + 3-(Imidazol-4-yl)-2-oxopropyl phosphate | cytosol | 4.2.1.19 | CLOINNGCF_964240515_17020 | -
HSTPT: Histidinol-phosphate transaminase | L-Glutamate + 3-(Imidazol-4-yl)-2-oxopropyl phosphate => 2-Oxoglutarate + L-Histidinol phosphate | cytosol | 2.6.1.9 | CLOINNGCF_964240515_17025 | -
HISTP: Histidinol-phosphatase | H2O + L-Histidinol phosphate => L-Histidinol + Phosphate | cytosol | 3.1.3.15 | CLOINNGCF_964240515_05600 or CLOINNGCF_964240515_11165 or CLOINNGCF_964240515_17020 or CLOINNGCF_964240515_17610 | -
HISTD: Histidinol dehydrogenase | H2O + L-Histidinol + 2 Nicotinamide adenine dinucleotide => 3 H+ + L-Histidine + 2 Nicotinamide adenine dinucleotide - reduced | cytosol | 1.1.1.23 | CLOINNGCF_964240515_17030 | -

Genes: CLOINNGCF_964240515_17035, CLOINNGCF_964240515_17030, CLOINNGCF_964240515_05600, CLOINNGCF_964240515_11165, CLOINNGCF_964240515_17020, CLOINNGCF_964240515_17610, CLOINNGCF_964240515_17025, CLOINNGCF_964240515_17005, CLOINNGCF_964240515_17015, CLOINNGCF_964240515_16995, CLOINNGCF_964240515_17000, CLOINNGCF_964240515_17010, CLOINNGCF_964240515_13755